C_beijerinckii_13821 (DriesClose/Validation-PaRMMoSaHN): bisabolene biosynthesis (engineered)
Organism: an organism or community that the file does not name
4 reactions and 2 genes.

1. Isopentenyl-diphosphate delta3-delta2-isomerase, EC 5.3.3.2
   Isopentenyldiphosphate <-> DMAPP  (cytosol)
   Genes: EGBHEG_16345
   KEGG R01123; MetaNetX MNXR100796

2. Dimethylallyl-diphosphate:isopentenyl-diphosphate, EC 2.5.1.1
   Isopentenyldiphosphate + DMAPP <-> PPi + H+ + Geranyldiphosphate  (cytosol)
   Genes: EGBHEG_22065
   KEGG R01658; MetaNetX MNXR97512

3. Geranyl-diphosphate:isopentenyl-diphosphate geranyltrans-transferase, EC 2.5.1.10
   Isopentenyldiphosphate + Geranyldiphosphate -> PPi + H+ + Farnesyldiphosphate  (cytosol)
   Genes: EGBHEG_22065
   KEGG R02003; MetaNetX MNXR99634

4. Isopentenyl phosphate isomerase, EC 5.3.3.2
   Isopentenyl phosphate <-> DMAP  (cytosol)
   Genes: EGBHEG_16345